Glyoxylate Metabolism in an organism or community that the file does not name
Subsystem of 161 (emmaatlls/git_repository_emma), a genome-scale metabolic model of an organism or community that the file does not name. It holds 6 reactions and 5 genes.
The model file names no subsystems; reactions are grouped by the subsystem or pathway that their identifiers have in BiGG, VMH, KEGG or MetaCyc, so a group may be only a fragment of its pathway.

1. 4HGLSD, EC 1.2.1.88
   L 4 Hydroxyglutamate semialdehyde + H2O + Nicotinamide adenine dinucleotide <-> L erythro 4 Hydroxyglutamate + 2 H+ + Nicotinamide adenine dinucleotide - reduced  (cytosol)
   Rhea 31243, 31244; KEGG R05051; MetaNetX MNXR95015

2. Dehydroglycine Hydratase
   Dehydroglycine + H2O + H+ -> Glyoxylate + Ammonium  (cytosol)
   Genes: none (spontaneous)

3. Glyoxalate carboligase, EC 4.1.1.47
   2 Glyoxylate + H+ -> 2-Hydroxy-3-oxopropanoate + CO2  (cytosol)
   Genes: JKJGDJ_01715
   Rhea 10136, 10137; KEGG R00013; MetaNetX MNXR100303

4. Glycolate dehydrogenase (NAD), EC 1.1.1.26, 1.1.1.29, 1.1.1.79
   Glyoxylate + H+ + Nicotinamide adenine dinucleotide - reduced -> Glycolate + Nicotinamide adenine dinucleotide  (cytosol)
   Genes: JKJGDJ_03981 or JKJGDJ_04309 or JKJGDJ_04668
   Rhea 18229, 18230; KEGG R00717; MetaNetX MNXR100331

5. Glycolate dehydrogenase (NADP), EC 1.1.1.79
   Glyoxylate + H+ + Nicotinamide adenine dinucleotide phosphate - reduced -> Glycolate + Nicotinamide adenine dinucleotide phosphate  (cytosol)
   Genes: JKJGDJ_04602 or JKJGDJ_04668
   Rhea 10992, 10993; KEGG R00465; MetaNetX MNXR100332

6. Glycerate kinase, EC 2.7.1.31
   ATP + (R)-Glycerate -> 3-Phospho-D-glycerate + ADP + H+  (cytosol)
   Rhea 23516, 23517; KEGG R01514; MetaNetX MNXR100328

Genes: JKJGDJ_01715, JKJGDJ_03981, JKJGDJ_04309, JKJGDJ_04668, JKJGDJ_04602